Galactose metabolism in Saccharomyces cerevisiae S288C
Subsystem of The Consensus Genome-Scale Metabolic Model of Yeast (hongzhonglu/digital_cell_course), a genome-scale metabolic model of Saccharomyces cerevisiae S288C. It holds 5 reactions and 2 genes.

- D-glucose 1-phosphate + H+ + UTP <=> diphosphate + UDP-D-glucose in the cytoplasm. UTP-glucose-1-phosphate uridylyltransferase (EC 2.7.7.9), encoded by YHL012W or UGP1 [YKL035W]. PMID 7588797. MetaNetX ID curated (PR #220)
- ATP + D-tagatose => ADP + H+ + D-tagatofuranose 6-phosphate in the cytoplasm. ATP:D-tagatose 6-phosphotransferase (EC 2.7.1.101), no gene assigned. added after the Biolog update (PR #149); seed:rxn02094;D-tagatose_C Source
- D-tagatofuranose 6-phosphate <=> D-fructose 6-phosphate in the cytoplasm. D-tagatose 6-phosphate 4-epimerase, no gene assigned. added after the Biolog update (PR #149); D-tagatose_C Source
- H2O + stachyose => D-galactose + raffinose in the cytoplasm. a-galactosidase (stachyose) (EC 3.2.1.22), no gene assigned. metabolites observed in metabolomics data (PR #156)
- sucrose + stachyose => 2 raffinose in the cytoplasm. stachyose synthase (EC 2.4.1.-), no gene assigned. metabolites observed in metabolomics data (PR #156)

Genes: YHL012W, UGP1